ROS detoxification in Helicobacter pylori R037c
Subsystem of AGORA2 Helicobacter pylori R037c, a genome-scale metabolic model of Helicobacter pylori R037c, version 2.01. It holds 3 reactions and 7 genes.
Reactions are grouped by the subsystem they have in other AGORA2 strains.

reaction | equation | compartment | EC | gene rule | PMID
SPODM: Superoxide Dismutase | 2 H+ + 2 superoxide => Hydrogen peroxide + O2 | cytoplasm | 1.15.1.1 | OUK_RS08410 | -
THIORDXi: hydrogen peroxide reductase (thioredoxin) | Hydrogen peroxide + Reduced thioredoxin => 2 H2O + Oxidized thioredoxin | cytoplasm | 1.11.1.7 | OUK_RS03010 or OUK_RS07440 | -
r0010: Hydrogen-Peroxide:Hydrogen-Peroxide Oxidoreductase Ec:1.11.1.6 | 2 Hydrogen peroxide => 2 H2O + O2 | cytoplasm | 1.11.1.6 | WP_000719528.1 or WP_000247368.1 or OUK_RS05895 or OUK_RS07680 or WP_000719528.1 or OUK_RS05895 or OUK_RS07680 or WP_000247368.1 | -